EMBL GEMs Enterobacter hormaechei subsp steigerwaltii DSM 16691: Citric Acid Cycle
Organism: Enterobacter hormaechei subsp steigerwaltii DSM 16691
15 reactions and 26 genes.
The model file names no subsystems; reactions are grouped by the subsystem or pathway that their identifiers have in BiGG, VMH, KEGG or MetaCyc, so a group may be only a fragment of its pathway.

- 2-Demethylmenaquinol 8 + Fumarate => 2-Demethylmenaquinone 8 + Succinate in the cytosol. Fumarate reductase (EC 1.3.99.1), encoded by frdD and frdB and WP_017383964.1 and WP_069595601.1.
- ATP + CoA + Succinate <=> ADP + Phosphate + Succinyl-CoA in the cytosol. Succinyl-CoA synthetase (ADP-forming) (EC 6.2.1.5), encoded by WP_003858609.1 and WP_033486397.1.
- Fumarate + H2O <=> L-Malate in the cytosol. Fumarase (EC 4.2.1.2), encoded by WP_015570656.1 or WP_017693543.1 or WP_023294966.1.
- L-Malate + NAD+ <=> H+ + NADH + Oxaloacetate in the cytosol. Malate dehydrogenase (EC 1.1.1.37), encoded by WP_003860429.1.
- Acetyl-CoA + H2O + Oxaloacetate => Citrate + CoA + H+ in the cytosol. Citrate synthase (EC 2.3.3.3), encoded by I6L63_RS14530.
- Citrate <=> Isocitrate in the cytosol. Aconitase (EC 4.2.1.3), encoded by WP_017383766.1 or WP_017693321.1.
- Cis-Aconitate + H2O <=> Isocitrate in the cytosol. Aconitase (half-reaction B, Isocitrate hydro-lyase) (EC 4.2.1.3), encoded by WP_017383766.1 or WP_017693321.1.
- Isocitrate + NADP+ <=> 2-Oxoglutarate + CO2 + NADPH in the cytosol. Isocitrate dehydrogenase (NADP) (EC 1.1.1.42), encoded by icd.
- 2-Oxoglutarate + CoA + NAD+ => CO2 + NADH + Succinyl-CoA in the cytosol. 2-Oxogluterate dehydrogenase (EC 2.3.1.61), encoded by WP_003856313.1 and WP_003858613.1 and WP_003858615.1.
- Citrate <=> Cis-Aconitate + H2O in the cytosol. Aconitase (half-reaction A, Citrate hydro-lyase) (EC 4.2.1.3), encoded by WP_017383766.1 or WP_017693321.1.
- Citrate => Acetate + Oxaloacetate in the cytosol. Citrate lyase (EC 4.1.3.6), encoded by WP_017382935.1 and WP_022651835.1 and WP_023304410.1 and WP_023304411.1.
- L-Malate + Ubiquinone-8 => Oxaloacetate + Ubiquinol-8 in the cytosol. Malate dehydrogenase (ubiquinone 8 as acceptor), encoded by WP_032619315.1.
- L-Malate + Menaquinone 8 => Menaquinol 8 + Oxaloacetate in the cytosol. Malate dehydrogenase (menaquinone 8 as acceptor), encoded by WP_032619315.1.
- Fumarate + Menaquinol 8 => Menaquinone 8 + Succinate in the cytosol. Fumarate reductase, encoded by frdD and frdB and WP_017383964.1 and WP_069595601.1.
- FADH2 + Fumarate => FAD + Succinate in the cytosol. Succinate dehydrogenase (EC 1.3.5.1), encoded by sdhA and sdhD and WP_003858623.1 and WP_023303307.1.